m9-EX_glcn_e:7.44Context_Model (extrevaro/e-merlin): Alternate Carbon, Levulinate Metabolism
Organism: Pseudomonas putida KT2440
8 reactions and 5 genes.
The model file names no subsystems; reactions are grouped by the subsystem or pathway that their identifiers have in BiGG, VMH, KEGG or MetaCyc, so a group may be only a fragment of its pathway.

1. 4 Hydroxypentanoate CoA ligase
   ATP C10H12N5O13P3 + Coenzyme A + 4 Hydroxypentanoate => AMP C10H12N5O7P + Diphosphate + 4 Hydroxypentanoyl CoA  (cytosol)
   Genes: PP_2795

2. 4 Hydroxypentanoyl CoA kinase
   ATP C10H12N5O13P3 + 4 Hydroxypentanoyl CoA => ADP C10H12N5O10P2 + H+ + 4 Phosphooxypentanoyl CoA  (cytosol)
   Genes: PP_2791 and PP_2792

3. 4 (Phosphooxy pentanoyl CoA mutase
   4 Phosphooxypentanoyl CoA => Phosphate + 3 Pentenoyl CoA  (cytosol)
   Genes: PP_2793

4. 4 (Phosphooxy pentanoyl CoA mutase
   3 Pentenoyl CoA <=> 2 Pentenoyl CoA  (cytosol)
   Genes: PP_2793

5. 4 (Phosphooxy pentanoyl CoA mutase
   H2O + 2 Pentenoyl CoA => 3-Hydroxypentoyl-CoA  (cytosol)
   Genes: PP_2793

6. Levulinate CoA ligase
   ATP C10H12N5O13P3 + Coenzyme A + 4 Oxopentanoate => AMP C10H12N5O7P + Diphosphate + 4 Oxopentanoyl CoA  (cytosol)
   Genes: PP_2795

7. 4 Oxopentanoyl CoA 4 dehydrogenase (NAD)
   H+ + Nicotinamide adenine dinucleotide - reduced + 4 Oxopentanoyl CoA => Nicotinamide adenine dinucleotide + 4 Hydroxypentanoyl CoA  (cytosol)
   Genes: PP_2794

8. 4 Oxopentanoyl CoA 4 dehydrogenase (NADP)
   H+ + Nicotinamide adenine dinucleotide phosphate - reduced + 4 Oxopentanoyl CoA => Nicotinamide adenine dinucleotide phosphate + 4 Hydroxypentanoyl CoA  (cytosol)
   Genes: PP_2794